Methionine Metabolism in an organism or community that the file does not name
Subsystem of iUMNK88_1353 (pascalaldo/bigg_models_data), a genome-scale metabolic model of an organism or community that the file does not name. It holds 14 reactions and 13 genes.

1. S-adenosylhomocysteine nucleosidase (AHCYSNS), EC 3.2.2.9
   H2O + S-Adenosyl-L-homocysteine -> Adenine + S-Ribosyl-L-homocysteine  (cytosol)
   Genes: UMNK88_163

2. S-ribosylhomocysteine cleavage enzyme (RHCCE), EC 4.4.1.21
   S-Ribosyl-L-homocysteine -> 4,5-dihydroxy-2,3-pentanedione + L-Homocysteine  (cytosol)
   Genes: UMNK88_3357

3. 4,5-dihydroxy-2,3-pentanedione cyclization (spontaneous) (DHPTDCs2)
   4,5-dihydroxy-2,3-pentanedione -> (2R,4S)-2-methyl-2,4-dihydroxydihydrofuran-3-one  (cytosol)
   Genes: none (spontaneous)

4. (2R,4S)-2-methyl-2,3,3,4-tetrahydroxytetrahydrofuran synthesis (spontaneous) (MTHTHFSs)
   H2O + (2R,4S)-2-methyl-2,4-dihydroxydihydrofuran-3-one -> (2R,4S)-2-methyl-2,3,3,4-tetrahydroxytetrahydrofuran  (cytosol)
   Genes: none (spontaneous)

5. 4 5 dihydroxy 2 3 pentanedione cyclization spontaneous (DHPTDCs)
   4,5-dihydroxy-2,3-pentanedione -> 4-hydroxy-5-methyl-3-2H-furanone + H2O  (cytosol)
   Genes: none (spontaneous)

6. methionine synthase (METS), EC 2.1.1.13
   L-Homocysteine + 5-Methyltetrahydrofolate -> L-Methionine + 5,6,7,8-Tetrahydrofolate + H+  (cytosol)
   Genes: UMNK88_4864 or UMNK88_4641

7. methionine adenosyltransferase (METAT), EC 2.5.1.6
   L-Methionine + H2O + ATP -> S-Adenosyl-L-methionine + Diphosphate + Phosphate  (cytosol)
   Genes: UMNK88_3638

8. methionine oxidation (spontaneous) (METOX1s)
   L-Methionine + Hydrogen peroxide -> L-Methionine Sulfoxide + H2O  (cytosol)
   Genes: none (spontaneous)

9. L-methionine-S-oxide reductase (METSOXR1), EC 1.8.4.13, 1.8.4.14
   Reduced thioredoxin + L-Methionine Sulfoxide -> L-Methionine + Oxidized thioredoxin + H2O  (cytosol)
   Genes: (UMNK88_5167 and UMNK88_3235) or (UMNK88_5167 and UMNK88_4590)

10. methionine oxidation 2 (spontaneous) (METOX2s)
   Hydrogen peroxide + L-Methionine -> L-methionine-R-sulfoxide + H2O  (cytosol)
   Genes: none (spontaneous)

11. L-methionine-R-sulfoxide reductase (METSOXR2), EC 1.8.4.14
   L-methionine-R-sulfoxide + Reduced thioredoxin -> L-Methionine + Oxidized thioredoxin + H2O  (cytosol)
   Genes: (UMNK88_2243 and UMNK88_3235) or (UMNK88_2243 and UMNK88_4590)

12. homoserine O-succinyltransferase (HSST), EC 2.3.1.46
   Succinyl-CoA + L-Homoserine -> CoA + O-Succinyl-L-homoserine  (cytosol)
   Genes: UMNK88_4857

13. O-succinylhomoserine lyase (L-cysteine) (SHSL1), EC 2.5.1.48
   L-Cysteine + O-Succinyl-L-homoserine -> Succinate + L-Cystathionine + H+  (cytosol)
   Genes: UMNK88_4777

14. cystathionine b-lyase (CYSTL), EC 4.4.1.8
   L-Cystathionine + H2O -> Pyruvate + L-Homocysteine + Ammonium  (cytosol)
   Genes: UMNK88_2081 or UMNK88_3762